One subsystem of C_leptum (behzadk/ParaGEM), a genome-scale metabolic model of an organism or community that the file does not name: 27 reactions and 8 genes.
The model file names no subsystems; reactions are grouped by the subsystem or pathway that their identifiers have in BiGG, VMH, KEGG or MetaCyc, so a group may be only a fragment of its pathway.

1. Fe-enterobactin transport via ABC system (periplasm), EC 3.6.3.34
   ATP [cytosol] + H2O [cytosol] + Fe-enterobactin [periplasm] -> ADP [cytosol] + Fe-enterobactin [cytosol] + H+ [cytosol] + Phosphate [cytosol]

2. Fe-enterobactin reduction (Fe(III)-unloading)
   2 Fe-enterobactin + Reduced riboflavin -> 2 Enterochelin + 2 Fe2+ + 2 H+ + Riboflavin  (cytosol)

3. Iron (Fe+2) transport out via proton antiport (periplasm)
   Fe2+ [cytosol] + H+ [periplasm] -> H+ [cytosol] + Fe2+ [periplasm]
   Genes: EDO61023_1

4. Iron (+2) transport in via permease (no H+)
   Fe2+ [periplasm] -> Fe2+ [cytosol]
   Genes: EDO60223_1

5. Enterochelin transport (secretion periplasm)
   Enterochelin [periplasm] + H+ [periplasm] -> H+ [cytosol] + Enterochelin [extracellular space]

6. Potassium transport in via proton symport (periplasm)
   H+ [periplasm] + Potassium [periplasm] -> H+ [cytosol] + Potassium [cytosol]
   Genes: EDO62827_1

7. Magnesium (Mg+2) ABC transporter (ubtake, periplasm), EC 3.6.3.2
   ATP [cytosol] + H2O [cytosol] + Magnesium [periplasm] -> ADP [cytosol] + H+ [cytosol] + Magnesium [cytosol] + Phosphate [cytosol]
   Genes: EDO61942_1

8. Nitrious oxide transport (diffusion)
   Nitrous oxide [periplasm] <-> Nitrous oxide [cytosol]
   Genes: none (spontaneous)

9. Sodium transport out via proton antiport (cytoplasm to periplasm)
   Sodium [cytosol] + H+ [periplasm] -> H+ [cytosol] + Sodium [periplasm]
   Genes: EDO61667_1

10. Ammonia reversible transport (periplasm)
   Ammonium [periplasm] <-> Ammonium [cytosol]
   Genes: none (spontaneous)

11. Phosphate reversible transport via symport (periplasm)
   H+ [periplasm] + Phosphate [periplasm] <-> H+ [cytosol] + Phosphate [cytosol]
   Genes: EDO62326_1

12. Salmochelin S4 Fe III transport via ABC system periplasm
   ATP [cytosol] + H2O [cytosol] + Salmochelin-S4-Fe-III [periplasm] -> ADP [cytosol] + H+ [cytosol] + Phosphate [cytosol] + Salmochelin-S4-Fe-III [cytosol]

13. Salmochelin S4 Fe III reduction Fe III unloading
   Reduced riboflavin + 2 Salmochelin-S4-Fe-III -> 2 Fe2+ + 2 H+ + Riboflavin + 2 Salmochelin-S4  (cytosol)

14. Salmochelin S4 transport secretion periplasm
   H+ [periplasm] + Salmochelin-S4 [periplasm] -> H+ [cytosol] + Salmochelin-S4 [extracellular space]

15. Cadmium (Cd+2) ABC transporter (periplasm), EC 3.6.3.46
   ATP [cytosol] + Cadmium [cytosol] + H2O [cytosol] -> ADP [cytosol] + H+ [cytosol] + Phosphate [cytosol] + Cadmium [periplasm]
   Genes: EDO60034_1

16. Cadmium (+2) transport in via permease (no H+)
   Cadmium [periplasm] -> Cadmium [cytosol]
   Genes: EDO60223_1

17. Cadmium (Cd+2) transport out via proton antiport (periplasm)
   Cadmium [cytosol] + H+ [periplasm] -> H+ [cytosol] + Cadmium [periplasm]
   Genes: EDO61023_1

18. Cobalt (Co+2) ABC transporter (periplasm)
   ATP [cytosol] + Co2+ [cytosol] + H2O [cytosol] -> ADP [cytosol] + H+ [cytosol] + Phosphate [cytosol] + Co2+ [periplasm]
   Genes: EDO60034_1

19. Cobalt transport in via permease (no H+)
   Co2+ [periplasm] -> Co2+ [cytosol]
   Genes: EDO60223_1

20. Cobalt (Co+2) transport out via proton antiport (periplasm)
   Co2+ [cytosol] + H+ [periplasm] -> H+ [cytosol] + Co2+ [periplasm]
   Genes: EDO61023_1

21. Copper (Cu+2) ABC transporter (periplasm), EC 3.6.3.4
   ATP [cytosol] + Cu2+ [cytosol] + H2O [cytosol] -> ADP [cytosol] + H+ [cytosol] + Phosphate [cytosol] + Cu2+ [periplasm]
   Genes: EDO60034_1

22. Copper transport in via permease (no H+)
   Cu2+ [periplasm] -> Cu2+ [cytosol]
   Genes: EDO60223_1

23. Manganese (Mn+2) transport out via proton antiport (periplasm)
   Mn2+ [cytosol] + H+ [periplasm] -> H+ [cytosol] + Mn2+ [periplasm]
   Genes: EDO61023_1

24. Manganese transport in via permease (no H+)
   Mn2+ [periplasm] -> Mn2+ [cytosol]
   Genes: EDO60223_1

25. Zinc (Zn+2) ABC transporter, efflux (periplasm), EC 3.6.3.5
   ATP [cytosol] + H2O [cytosol] + Zinc [cytosol] -> ADP [cytosol] + H+ [cytosol] + Phosphate [cytosol] + Zinc [periplasm]
   Genes: EDO60034_1 or EDO60035_1

26. Zinc transport in via permease (no H+)
   Zinc [periplasm] -> Zinc [cytosol]
   Genes: EDO60223_1

27. Zinc (Zn+2) transport out via proton antiport (periplasm)
   Zinc [cytosol] + H+ [periplasm] -> H+ [cytosol] + Zinc [periplasm]
   Genes: EDO61023_1

Subsystem: Inorganic Ion Transport and Metabolism